One subsystem of Desulfovibrio_11 (cgj-tang/MAMBO_MCMC_run), a genome-scale metabolic model of Nitratidesulfovibrio vulgaris str. Hildenborough: 6 reactions and 7 genes.
The model file names no subsystems; reactions are grouped by the subsystem or pathway that their identifiers have in BiGG, VMH, KEGG or MetaCyc, so a group may be only a fragment of its pathway.

1. dTTP:alpha-D-glucose-1-phosphate thymidylyltransferase, EC 2.7.7.24
   Glucose-1-phosphate + TTP <-> PPi + dTDPglucose  (cytosol_0)
   Genes: fig|882.5.peg.870

2. dTDPglucose 4,6-hydro-lyase, EC 4.2.1.46
   dTDPglucose -> H2O + dTDP-4-oxo-6-deoxy-D-glucose  (cytosol_0)
   Genes: fig|882.5.peg.1275

3. dTDP-4-dehydro-6-deoxy-D-glucose 3,5-epimerase, EC 5.1.3.13
   dTDP-4-oxo-6-deoxy-D-glucose <-> dTDP-4-oxo-L-rhamnose  (cytosol_0)
   Genes: (fig|882.5.peg.74) or (fig|882.5.peg.653)

4. dTDP-6-deoxy-L-mannose:NADP+ 4-oxidoreductase, EC 1.1.1.133
   NADP + dTDP-rhamnose <-> NADPH + H+ + dTDP-4-oxo-L-rhamnose  (cytosol_0)
   Genes: (fig|882.5.peg.1274) or (fig|882.5.peg.1274)

5. 1D myo Inositol 3 phosphate phosphohydrolase, EC 3.1.3.25
   H2O + Inositol 3-phosphate -> Phosphate + L-Inositol  (cytosol_0)
   Genes: fig|882.5.peg.1553

6. ATP:D-glucose 6-phosphotransferase, EC 2.7.1.1, 2.7.1.2
   ATP + D-Glucose <-> ADP + H+ + D-glucose-6-phosphate  (cytosol_0)
   Genes: fig|882.5.peg.973

Subsystem: Streptomycin biosynthesis